AGORA2 Mobiluncus mulieris 28 1: Starch and sucrose metabolism
Organism: Mobiluncus mulieris 28 1
7 reactions and 6 genes.
Reactions are grouped by the subsystem they have in other AGORA2 strains.

reaction | equation | compartment | EC | gene rule | PMID
glycogen phosphorylase | Glycogen + hydrogenphosphate → D-Glucose 1-phosphate | cytoplasm | - | HMPREF0578_RS08280 | -
maltose trehalose isomerase | Trehalose ⇌ Maltose | cytoplasm | 5.4.99.16 | HMPREF0578_RS05325 | -
Amylomaltase (maltotriose) | Maltose + maltotriose → D-glucose + Maltotetraose | cytoplasm | 2.4.1.25 | HMPREF0578_RS02900 or HMPREF0578_RS05665 | -
Amylomaltase (maltotetraose) | Maltose + Maltotetraose → D-glucose + maltopentaose | cytoplasm | 2.4.1.25 | HMPREF0578_RS05665 or HMPREF0578_RS02900 | -
Amylomaltase (maltopentaose) | Maltose + maltopentaose → D-glucose + Maltohexaose | cytoplasm | 2.4.1.25 | HMPREF0578_RS02900 or HMPREF0578_RS05665 | -
Amylomaltase (maltohexaose) | Maltose + Maltohexaose → D-glucose + maltoheptaose | cytoplasm | 2.4.1.25 | HMPREF0578_RS02900 or HMPREF0578_RS05665 | -
Alpha-Glucosidase | Water + Maltose → 2 D-glucose | cytoplasm | 3.2.1.20 | HMPREF0578_RS09350 or HMPREF0578_RS03455 | -

Genes: HMPREF0578_RS02900, HMPREF0578_RS05665, HMPREF0578_RS08280, HMPREF0578_RS09350, HMPREF0578_RS03455, HMPREF0578_RS05325